A KEGG organism pathway
Organism: Hoylesella enoeca (Prokaryotes > Bacteria > Bacteroidota > Hoylesella)
Genes are placed on KEGG's reference pathway by orthology. The organism may not use every step.

## Reaction sequence 1
(1) Acetyl-[acyl-carrier protein] + Malonyl-[acyl-carrier protein] => Acetoacetyl-[acp]. Acetyl-[acyl-carrier protein] + Malonyl-[acyl-carrier protein] <=> Acetoacetyl-[acp] + CO2 + Acyl-carrier protein (R04355, EC 2.3.1.179, 2.3.1.41). Catalysed by 3-oxoacyl-[acyl-carrier-protein] synthase I: AS203_11605; 3-oxoacyl-[acyl-carrier-protein] synthase II: AS203_10240, AS203_11560.
(2) Acetoacetyl-[acp] => (3R)-3-Hydroxybutanoyl-[acyl-carrier protein]. (3R)-3-Hydroxybutanoyl-[acyl-carrier protein] + NADP+ <=> Acetoacetyl-[acp] + NADPH + H+ (R04533, EC 1.1.1.100). Catalysed by 3-oxoacyl-[acyl-carrier protein] reductase: AS203_01560, AS203_09605, AS203_11610.
(3) (3R)-3-Hydroxybutanoyl-[acyl-carrier protein] => But-2-enoyl-[acyl-carrier protein]. (3R)-3-Hydroxybutanoyl-[acyl-carrier protein] <=> But-2-enoyl-[acyl-carrier protein] + H2O (R04428, EC 4.2.1.59). Catalysed by 3-hydroxyacyl-[acyl-carrier-protein] dehydratase: AS203_11540; UDP-3-O-[3-hydroxymyristoyl] N-acetylglucosamine deacetylase / 3-hydroxyacyl-[acyl-carrier-protein] dehydratase: AS203_05210.
(4) But-2-enoyl-[acyl-carrier protein] => Butyryl-[acp]. Butyryl-[acp] + NAD+ <=> But-2-enoyl-[acyl-carrier protein] + NADH + H+ (R04429, EC 1.3.1.9). Catalysed by enoyl-[acyl-carrier protein] reductase I: AS203_11290. Alternatively: Butyryl-[acp] + NADP+ <=> But-2-enoyl-[acyl-carrier protein] + NADPH + H+ (R04430, EC 1.3.1.10). Catalysed by enoyl-[acyl-carrier protein] reductase I: AS203_11290.
(5) Butyryl-[acp] + Malonyl-[acyl-carrier protein] => 3-Oxohexanoyl-[acp]. Butyryl-[acp] + Malonyl-[acyl-carrier protein] <=> 3-Oxohexanoyl-[acp] + CO2 + Acyl-carrier protein (R04952, EC 2.3.1.179, 2.3.1.41). Catalysed by 3-oxoacyl-[acyl-carrier-protein] synthase I: AS203_11605; 3-oxoacyl-[acyl-carrier-protein] synthase II: AS203_10240, AS203_11560.
(6) 3-Oxohexanoyl-[acp] => (3R)-3-Hydroxyhexanoyl-[acyl-carrier protein]. (3R)-3-Hydroxyhexanoyl-[acyl-carrier protein] + NADP+ <=> 3-Oxohexanoyl-[acp] + NADPH + H+ (R04953, EC 1.1.1.100). Catalysed by 3-oxoacyl-[acyl-carrier protein] reductase: AS203_01560, AS203_09605, AS203_11610.
(7) (3R)-3-Hydroxyhexanoyl-[acyl-carrier protein] => trans-Hex-2-enoyl-[acp]. (3R)-3-Hydroxyhexanoyl-[acyl-carrier protein] <=> trans-Hex-2-enoyl-[acp] + H2O (R04954, EC 4.2.1.59). Catalysed by 3-hydroxyacyl-[acyl-carrier-protein] dehydratase: AS203_11540; UDP-3-O-[3-hydroxymyristoyl] N-acetylglucosamine deacetylase / 3-hydroxyacyl-[acyl-carrier-protein] dehydratase: AS203_05210.
(8) trans-Hex-2-enoyl-[acp] => Hexanoyl-[acp]. Hexanoyl-[acp] + NAD+ <=> trans-Hex-2-enoyl-[acp] + NADH + H+ (R04955, EC 1.3.1.9). Catalysed by enoyl-[acyl-carrier protein] reductase I: AS203_11290. Alternatively: Hexanoyl-[acp] + NADP+ <=> trans-Hex-2-enoyl-[acp] + NADPH + H+ (R04956, EC 1.3.1.10). Catalysed by enoyl-[acyl-carrier protein] reductase I: AS203_11290.
(9) Hexanoyl-[acp] + Malonyl-[acyl-carrier protein] => 3-Oxooctanoyl-[acp]. Hexanoyl-[acp] + Malonyl-[acyl-carrier protein] <=> 3-Oxooctanoyl-[acp] + CO2 + Acyl-carrier protein (R04957, EC 2.3.1.179, 2.3.1.41). Catalysed by 3-oxoacyl-[acyl-carrier-protein] synthase I: AS203_11605; 3-oxoacyl-[acyl-carrier-protein] synthase II: AS203_10240, AS203_11560.
(10) 3-Oxooctanoyl-[acp] => (3R)-3-Hydroxyoctanoyl-[acyl-carrier protein]. (3R)-3-Hydroxyoctanoyl-[acyl-carrier protein] + NADP+ <=> 3-Oxooctanoyl-[acp] + NADPH + H+ (R04536, EC 1.1.1.100). Catalysed by 3-oxoacyl-[acyl-carrier protein] reductase: AS203_01560, AS203_09605, AS203_11610.
(11) (3R)-3-Hydroxyoctanoyl-[acyl-carrier protein] => trans-Oct-2-enoyl-[acp]. (3R)-3-Hydroxyoctanoyl-[acyl-carrier protein] <=> trans-Oct-2-enoyl-[acp] + H2O (R04537, EC 4.2.1.59). Catalysed by 3-hydroxyacyl-[acyl-carrier-protein] dehydratase: AS203_11540; UDP-3-O-[3-hydroxymyristoyl] N-acetylglucosamine deacetylase / 3-hydroxyacyl-[acyl-carrier-protein] dehydratase: AS203_05210.
(12) trans-Oct-2-enoyl-[acp] => Octanoyl-[acp]. Octanoyl-[acp] + NAD+ <=> trans-Oct-2-enoyl-[acp] + NADH + H+ (R04958, EC 1.3.1.9). Catalysed by enoyl-[acyl-carrier protein] reductase I: AS203_11290. Alternatively: Octanoyl-[acp] + NADP+ <=> trans-Oct-2-enoyl-[acp] + NADPH + H+ (R04959, EC 1.3.1.10). Catalysed by enoyl-[acyl-carrier protein] reductase I: AS203_11290.
(13) Octanoyl-[acp] + Malonyl-[acyl-carrier protein] => 3-Oxodecanoyl-[acp]. Octanoyl-[acp] + Malonyl-[acyl-carrier protein] <=> 3-Oxodecanoyl-[acp] + CO2 + Acyl-carrier protein (R04960, EC 2.3.1.179, 2.3.1.41). Catalysed by 3-oxoacyl-[acyl-carrier-protein] synthase I: AS203_11605; 3-oxoacyl-[acyl-carrier-protein] synthase II: AS203_10240, AS203_11560.
(14) 3-Oxodecanoyl-[acp] => (3R)-3-Hydroxydecanoyl-[acyl-carrier protein]. (3R)-3-Hydroxydecanoyl-[acyl-carrier protein] + NADP+ <=> 3-Oxodecanoyl-[acp] + NADPH (R04534, EC 1.1.1.100). Catalysed by 3-oxoacyl-[acyl-carrier protein] reductase: AS203_01560, AS203_09605, AS203_11610.
(15) (3R)-3-Hydroxydecanoyl-[acyl-carrier protein] => trans-Dec-2-enoyl-[acp]. (3R)-3-Hydroxydecanoyl-[acyl-carrier protein] <=> trans-Dec-2-enoyl-[acp] + H2O (R04535, EC 4.2.1.59). Catalysed by 3-hydroxyacyl-[acyl-carrier-protein] dehydratase: AS203_11540; UDP-3-O-[3-hydroxymyristoyl] N-acetylglucosamine deacetylase / 3-hydroxyacyl-[acyl-carrier-protein] dehydratase: AS203_05210.
(16) trans-Dec-2-enoyl-[acp] => Decanoyl-[acp]. Decanoyl-[acp] + NAD+ <=> trans-Dec-2-enoyl-[acp] + NADH + H+ (R04961, EC 1.3.1.9). Catalysed by enoyl-[acyl-carrier protein] reductase I: AS203_11290. Alternatively: Decanoyl-[acp] + NADP+ <=> trans-Dec-2-enoyl-[acp] + NADPH + H+ (R04962, EC 1.3.1.10). Catalysed by enoyl-[acyl-carrier protein] reductase I: AS203_11290.
(17) Decanoyl-[acp] + Malonyl-[acyl-carrier protein] => 3-Oxododecanoyl-[acp]. Decanoyl-[acp] + Malonyl-[acyl-carrier protein] <=> 3-Oxododecanoyl-[acp] + CO2 + Acyl-carrier protein (R04963, EC 2.3.1.179, 2.3.1.41). Catalysed by 3-oxoacyl-[acyl-carrier-protein] synthase I: AS203_11605; 3-oxoacyl-[acyl-carrier-protein] synthase II: AS203_10240, AS203_11560.
(18) 3-Oxododecanoyl-[acp] => (3R)-3-Hydroxydodecanoyl-[acyl-carrier protein]. (3R)-3-Hydroxydodecanoyl-[acyl-carrier protein] + NADP+ <=> 3-Oxododecanoyl-[acp] + NADPH + H+ (R04964, EC 1.1.1.100). Catalysed by 3-oxoacyl-[acyl-carrier protein] reductase: AS203_01560, AS203_09605, AS203_11610.
(19) (3R)-3-Hydroxydodecanoyl-[acyl-carrier protein] => trans-Dodec-2-enoyl-[acp]. (3R)-3-Hydroxydodecanoyl-[acyl-carrier protein] <=> trans-Dodec-2-enoyl-[acp] + H2O (R04965, EC 4.2.1.59). Catalysed by 3-hydroxyacyl-[acyl-carrier-protein] dehydratase: AS203_11540; UDP-3-O-[3-hydroxymyristoyl] N-acetylglucosamine deacetylase / 3-hydroxyacyl-[acyl-carrier-protein] dehydratase: AS203_05210.
(20) trans-Dodec-2-enoyl-[acp] => Dodecanoyl-[acyl-carrier protein]. Dodecanoyl-[acyl-carrier protein] + NAD+ <=> trans-Dodec-2-enoyl-[acp] + NADH + H+ (R04724, EC 1.3.1.9). Catalysed by enoyl-[acyl-carrier protein] reductase I: AS203_11290. Alternatively: Dodecanoyl-[acyl-carrier protein] + NADP+ <=> trans-Dodec-2-enoyl-[acp] + NADPH + H+ (R04725, EC 1.3.1.10). Catalysed by enoyl-[acyl-carrier protein] reductase I: AS203_11290.
(21) Dodecanoyl-[acyl-carrier protein] + Malonyl-[acyl-carrier protein] => 3-Oxotetradecanoyl-[acp]. Dodecanoyl-[acyl-carrier protein] + Malonyl-[acyl-carrier protein] <=> 3-Oxotetradecanoyl-[acp] + CO2 + Acyl-carrier protein (R04726, EC 2.3.1.179, 2.3.1.41). Catalysed by 3-oxoacyl-[acyl-carrier-protein] synthase I: AS203_11605; 3-oxoacyl-[acyl-carrier-protein] synthase II: AS203_10240, AS203_11560.
(22) 3-Oxotetradecanoyl-[acp] => (3R)-3-Hydroxytetradecanoyl-[acyl-carrier protein]. (3R)-3-Hydroxytetradecanoyl-[acyl-carrier protein] + NADP+ <=> 3-Oxotetradecanoyl-[acp] + NADPH + H+ (R04566, EC 1.1.1.100). Catalysed by 3-oxoacyl-[acyl-carrier protein] reductase: AS203_01560, AS203_09605, AS203_11610.
(23) (3R)-3-Hydroxytetradecanoyl-[acyl-carrier protein] => trans-Tetradec-2-enoyl-[acp]. (3R)-3-Hydroxytetradecanoyl-[acyl-carrier protein] <=> trans-Tetradec-2-enoyl-[acp] + H2O (R04568, EC 4.2.1.59). Catalysed by 3-hydroxyacyl-[acyl-carrier-protein] dehydratase: AS203_11540; UDP-3-O-[3-hydroxymyristoyl] N-acetylglucosamine deacetylase / 3-hydroxyacyl-[acyl-carrier-protein] dehydratase: AS203_05210.
(24) trans-Tetradec-2-enoyl-[acp] => Tetradecanoyl-[acp]. Tetradecanoyl-[acp] + NAD+ <=> trans-Tetradec-2-enoyl-[acp] + NADH + H+ (R04966, EC 1.3.1.9). Catalysed by enoyl-[acyl-carrier protein] reductase I: AS203_11290. Alternatively: Tetradecanoyl-[acp] + NADP+ <=> trans-Tetradec-2-enoyl-[acp] + NADPH + H+ (R04967, EC 1.3.1.10). Catalysed by enoyl-[acyl-carrier protein] reductase I: AS203_11290.
(25) Tetradecanoyl-[acp] + Malonyl-[acyl-carrier protein] => 3-Oxohexadecanoyl-[acp]. Tetradecanoyl-[acp] + Malonyl-[acyl-carrier protein] <=> 3-Oxohexadecanoyl-[acp] + CO2 + Acyl-carrier protein (R04968, EC 2.3.1.179, 2.3.1.41). Catalysed by 3-oxoacyl-[acyl-carrier-protein] synthase I: AS203_11605; 3-oxoacyl-[acyl-carrier-protein] synthase II: AS203_10240, AS203_11560.
(26) 3-Oxohexadecanoyl-[acp] => (3R)-3-Hydroxypalmitoyl-[acyl-carrier protein]. (3R)-3-Hydroxypalmitoyl-[acyl-carrier protein] + NADP+ <=> 3-Oxohexadecanoyl-[acp] + NADPH + H+ (R04543, EC 1.1.1.100). Catalysed by 3-oxoacyl-[acyl-carrier protein] reductase: AS203_01560, AS203_09605, AS203_11610.
(27) (3R)-3-Hydroxypalmitoyl-[acyl-carrier protein] => trans-Hexadec-2-enoyl-[acp]. (3R)-3-Hydroxypalmitoyl-[acyl-carrier protein] <=> trans-Hexadec-2-enoyl-[acp] + H2O (R04544, EC 4.2.1.59). Catalysed by 3-hydroxyacyl-[acyl-carrier-protein] dehydratase: AS203_11540; UDP-3-O-[3-hydroxymyristoyl] N-acetylglucosamine deacetylase / 3-hydroxyacyl-[acyl-carrier-protein] dehydratase: AS203_05210.
(28) trans-Hexadec-2-enoyl-[acp] => Hexadecanoyl-[acp]. Hexadecanoyl-[acp] + NAD+ <=> trans-Hexadec-2-enoyl-[acp] + NADH + H+ (R04969, EC 1.3.1.9). Catalysed by enoyl-[acyl-carrier protein] reductase I: AS203_11290. Alternatively: Hexadecanoyl-[acp] + NADP+ <=> trans-Hexadec-2-enoyl-[acp] + NADPH + H+ (R04970, EC 1.3.1.10). Catalysed by enoyl-[acyl-carrier protein] reductase I: AS203_11290.

## Reaction sequence 2 (genes listed for only part of it)
(1) Acetyl-CoA => Malonyl-CoA. Reaction R00742. No gene is listed for this step.
(2) Malonyl-CoA => Malonyl-[acyl-carrier protein]. Malonyl-CoA + Acyl-carrier protein <=> CoA + Malonyl-[acyl-carrier protein] (R01626, EC 2.3.1.39). Catalysed by [acyl-carrier-protein] S-malonyltransferase: AS203_08760.
(3) From the substrate of step 1: Acetyl-CoA => Acetyl-[acyl-carrier protein]. Reaction R01624. No gene is listed for this step.
(4) Acetyl-[acyl-carrier protein] + Malonyl-[acyl-carrier protein] => Acetoacetyl-[acp]. Reaction R04355 (AS203_11605, AS203_10240, AS203_11560), as in step 1 of reaction sequence 1.
Alternative to steps 3-4: Acetyl-CoA + Malonyl-[acyl-carrier protein] => Acetoacetyl-[acp]. Acetyl-CoA + Malonyl-[acyl-carrier protein] <=> Acetoacetyl-[acp] + CoA + CO2 (R10707, EC 2.3.1.180). Catalysed by 3-oxoacyl-[acyl-carrier-protein] synthase III: AS203_01760.

## Further reactions
Hexadecanoic acid => Palmitoyl-CoA. ATP + Hexadecanoic acid + CoA <=> AMP + Palmitoyl-CoA + Diphosphate (R01280, EC 6.2.1.3). Catalysed by long-chain-fatty-acid---CoA ligase: AS203_04735, AS203_04740, AS203_12100.
Hexadecanoyl-[acp] => 3-Oxostearoyl-[acp]. Hexadecanoyl-[acp] + Malonyl-[acyl-carrier protein] <=> 3-Oxostearoyl-[acp] + Acyl-carrier protein + CO2 (R07762, EC 2.3.1.179, 2.3.1.41). Catalysed by 3-oxoacyl-[acyl-carrier-protein] synthase I: AS203_11605; 3-oxoacyl-[acyl-carrier-protein] synthase II: AS203_10240, AS203_11560.
3-Oxostearoyl-[acp] => (3R)-3-Hydroxyoctadecanoyl-[acyl-carrier protein]. 3-Oxostearoyl-[acp] + NADPH + H+ <=> (3R)-3-Hydroxyoctadecanoyl-[acyl-carrier protein] + NADP+ (R07763, EC 1.1.1.100). Catalysed by 3-oxoacyl-[acyl-carrier protein] reductase: AS203_01560, AS203_09605, AS203_11610.
(3R)-3-Hydroxyoctadecanoyl-[acyl-carrier protein] => (2E)-Octadecenoyl-[acp]. (3R)-3-Hydroxyoctadecanoyl-[acyl-carrier protein] <=> (2E)-Octadecenoyl-[acp] + H2O (R07764, EC 2.3.1.-, 4.2.1.-). Catalysed by 3-hydroxyacyl-[acyl-carrier-protein] dehydratase: AS203_11540.
(2E)-Octadecenoyl-[acp] => Octadecanoyl-[acyl-carrier protein]. (2E)-Octadecenoyl-[acp] + NADH + H+ <=> Octadecanoyl-[acyl-carrier protein] + NAD+ (R07765, EC 1.3.1.9). Catalysed by enoyl-[acyl-carrier protein] reductase I: AS203_11290.

Name of this pathway: Fatty acid metabolism - Hoylesella enoeca
KEGG pathway peo01212
Class: Pathway map

## Modules complete in this genome
beta-Oxidation, acyl-CoA synthesis (M00086)
Fatty acid biosynthesis, elongation (M00083)
